Cardiolipin Biosynthesis CL(i-12:0/i-20:0/a-21:0/a-25:0)[rac] (PW500753)

Organism: Homo sapiens
Category: Metabolic

Description:
Cardiolipin (CL) is an important component of the inner mitochondrial membrane where it constitutes about 20% of the total lipid composition. It is essential for the optimal function of numerous enzymes that are involved in mitochondrial energy metabolism (Wikipedia). Cardiolipin biosynthesis occurs mainly in the mitochondria, but there also exists an alternative synthesis route for CDP-diacylglycerol that takes place in the endoplasmic reticulum. This second route may supplement this pathway. All membrane-localized enzymes are coloured dark green in the image. First, dihydroxyacetone phosphate (or glycerone phosphate) from glycolysis is used by the cytosolic enzyme glycerol-3-phosphate dehydrogenase [NAD(+)] to synthesize sn-glycerol 3-phosphate. Second, the mitochondrial outer membrane enzyme glycerol-3-phosphate acyltransferase esterifies an acyl-group to the sn-1 position of sn-glycerol 3-phosphate to form 1-acyl-sn-glycerol 3-phosphate (lysophosphatidic acid or LPA). Third, the enzyme 1-acyl-sn-glycerol-3-phosphate acyltransferase converts LPA into phosphatidic acid (PA or 1,2-diacyl-sn-glycerol 3-phosphate) by esterifying an acyl-group to the sn-2 position of the glycerol backbone. PA is then transferred to the inner mitochondrial membrane to continue cardiolipin synthesis. Fourth, magnesium-dependent phosphatidate cytidylyltransferase catalyzes the conversion of PA into CDP-diacylglycerol. Fifth, CDP-diacylglycerol--glycerol-3-phosphate 3-phosphatidyltransferase synthesizes phosphatidylglycerophosphate (PGP). Sixth, phosphatidylglycerophosphatase and protein-tyrosine phosphatase dephosphorylates PGP to form phosphatidylglycerol (PG). Last, cardiolipin synthase catalyzes the synthesis of cardiolipin by transferring a phosphatidyl group from a second CDP-diacylglycerol to PG. It requires a divalent metal cation cofactor.

Proteins:
Glycerol-3-phosphate dehydrogenase [NAD(+)], cytoplasmic (GPD1, P21695); 1-Acyl-sn-glycerol-3-phosphate acyltransferase epsilon (AGPAT5, Q9NUQ2); Phosphatidate cytidylyltransferase 2 (CDS2, O95674); CDP-diacylglycerol--glycerol-3-phosphate 3-phosphatidyltransferase, mitochondrial (PGS1, Q32NB8); Phosphatidylglycerophosphatase and protein-tyrosine phosphatase 1 (PTPMT1, Q8WUK0); Cardiolipin synthase (CRLS1, Q9UJA2); Glycerol-3-phosphate acyltransferase

Genes in the diagram:
GPAM

Metabolites:
CDP-DG(a-21:0/a-25:0); CDP-DG(i-12:0/i-20:0); Coenzyme A; Cytidine monophosphate; Cytidine triphosphate; Dihydroxyacetone phosphate; Glycerol 3-phosphate; Hydrogen Ion; Isododecanoyl-CoA; Isoeicosanoyl-CoA; LysoPA(i-12:0/0:0); NAD; NADH; PA(i-12:0/i-20:0); PG(16:0/16:0); PGP(i-12:0/i-20:0); Phosphate; Pyrophosphate; Water

Reactions among these elements:
1. Dihydroxyacetone phosphate + NADH => Glycerol 3-phosphate + NAD; catalyst: Glycerol-3-phosphate dehydrogenase [NAD(+)], cytoplasmic (GPD1)
2. Isododecanoyl-CoA + Glycerol 3-phosphate => Coenzyme A + LysoPA(i-12:0/0:0); catalyst: Glycerol-3-phosphate acyltransferase (GPAM)
3. LysoPA(i-12:0/0:0) + Isoeicosanoyl-CoA => PA(i-12:0/i-20:0) + Coenzyme A; catalyst: 1-Acyl-sn-glycerol-3-phosphate acyltransferase epsilon (AGPAT5)
4. Cytidine triphosphate + PA(i-12:0/i-20:0) => Pyrophosphate + CDP-DG(i-12:0/i-20:0); catalyst: Phosphatidate cytidylyltransferase 2 (CDS2)
5. CDP-DG(i-12:0/i-20:0) + Glycerol 3-phosphate => PGP(i-12:0/i-20:0) + Cytidine monophosphate; catalyst: CDP-diacylglycerol--glycerol-3-phosphate 3-phosphatidyltransferase, mitochondrial (PGS1)

References:
PMID 16678169, PMID 21173190, PMID 22409430, PMID 16460752